halo_metacyc_kegg (Halo-GEM): Calvin-Benson-Bassham cycle
Organism: an organism that the file does not name
9 reactions and 7 genes.

- ATP + 3-phospho-D-glycerate <-> ADP + 3-phospho-D-glyceroyl phosphate in the system. phosphoglycerate kinase;3-phosphoglycerate kinase (EC 2.7.2.3), encoded by TD01GL000049.
- beta-D-fructose 1,6-bisphosphate <-> glycerone phosphate + D-glyceraldehyde 3-phosphate in the system. fructose-1,6-bisphosphate aldolase;D-fructose-1,6-bisphosphate D-glyceraldehyde-3-phosphate-lyase (glycerone-phosphate-forming);fructose bisphosphate aldolase;fructose-bisphosphate aldolase;D-fructose 1,6-bisphosphate aldolase (EC 4.1.2.13), encoded by TD01GL000048.
- D-glyceraldehyde 3-phosphate <-> glycerone phosphate in the system. triosephosphate isomerase;D-glyceraldehyde-3-phosphate aldose-ketose-isomerase;triose phosphate isomerase;triose-phosphate isomerase (EC 5.3.1.1), encoded by TD01GL000357.
- glycerone phosphate + D-erythrose 4-phosphate <-> D-sedoheptulose 1,7-bisphosphate in the system. sedoheptulose-1,7-bisphosphate aldolase;sedoheptulose bisphosphate aldolase, encoded by TD01GL000048.
- Sedoheptulose7-phosphate + D-glyceraldehyde 3-phosphate <-> ribose-5-phosphate + D-xylulose 5-phosphate in the system. sedoheptulose-7-phosphate:D-glyceraldehyde-3-phosphate glycoaldehyde transferase;transketolase (EC 2.2.1.1), encoded by TD01GL000053.
- ribose-5-phosphate <-> D-ribulose 5-phosphate in the system. ribose-5-phosphate isomerase A;ribose 5-phosphate isomerase (EC 5.3.1.6), encoded by TD01GL000020.
- D-ribulose 5-phosphate <-> D-xylulose 5-phosphate in the system. ribulose-phosphate 3-epimerase;ribulose phosphate 3-epimerase;pentose-5-phosphate 3-epimerase (EC 5.1.3.1), encoded by TD01GL001222.
- D-erythrose 4-phosphate + D-xylulose 5-phosphate <-> beta-D-fructofuranose 6-phosphate + D-glyceraldehyde 3-phosphate in the system. D-fructose 6-phosphate:D-glyceraldehyde-3-phosphate glycolaldehydetransferase;transketolase (EC 2.2.1.1), encoded by TD01GL000053.
- ATP + D-ribulose 5-phosphate <-> ADP + D-ribulose-1,5-bisphosphate + H+ in the system. phosphoribulokinase (EC 2.7.1.19), encoded by TD01GL002629.

Genes: TD01GL000053, TD01GL001222, TD01GL000020, TD01GL000049, TD01GL000357, TD01GL000048, TD01GL002629